O-glycan degradation in Bacillus cereus VD102
Subsystem of AGORA2 Bacillus cereus VD102, a genome-scale metabolic model of Bacillus cereus VD102, version 2.01. It holds 5 reactions and 4 genes.

1. GD1b synthase (GD1BS)
   CMP-N-acetyl-beta-neuraminate(2-) + ganglioside GM1 <=> CMP + GD1b + proton  (cytosol)
   Genes: IIK_RS03875 or IIK_RS26260

2. GD2 synthase (GD2S)
   N-Acetyl-D-galactosaminyl-1,4-beta-N-acetylneuraminyl-2,3-alpha-D- galactosyl-1,4-beta-D-glucosylceramide + CMP-N-acetyl-beta-neuraminate(2-) <=> CMP + GD2 + proton  (cytosol)
   Genes: IIK_RS03875 or IIK_RS26260

3. GQ1 synthase (GQ1S)
   CMP-N-acetyl-beta-neuraminate(2-) + GT1a <=> CMP + GQ1 + proton  (cytosol)
   Genes: IIK_RS03875 or IIK_RS26260

4. GT1b synthase (GT1BS)
   CMP-N-acetyl-beta-neuraminate(2-) + N-acetylneuraminosyl-D-galactosyl-N-acetyl-D-galactosaminyl-(N-acetylneuraminosyl)-D-galactosyl-D-glucosylceramide dianion <=> CMP + GT1b + proton  (cytosol)
   Genes: IIK_RS03875 or IIK_RS26260

5. Sialidase, Cytosol (Neu2) (NEU23)
   GT1b + Water => N-acetylneuraminate + GD1b  (cytosol)
   Genes: IIK_RS19345 or IIK_RS28455